Glycerolipid metabolism in Staphylococcus lugdunensis
Subsystem of 28035.8 (emmamglass/ProbioticsAndWomensHealth), a genome-scale metabolic model of Staphylococcus lugdunensis. It holds 10 reactions and 16 genes.
The model file names no subsystems; reactions are grouped by the subsystem or pathway that their identifiers have in BiGG, VMH, KEGG or MetaCyc, so a group may be only a fragment of its pathway.
The model names genes by KEGG entries, such as slg:SLGD_00478. These are probably homologs, not this organism's own genes.

1. Triacylglycerol acylhydrolase (rxn15315_c), EC 3.1.1.3
   Triglyceride + H2O <=> 1,2-Diacyl-sn-glycerol + Fatty acid + H+  (cytosol)
   Genes: slg:SLGD_00478

2. D-Glyceraldehyde:Nad+ Oxidoreductase (rxn32139_c), EC 1.2.1.3
   H2O + NAD + D-Glyceraldehyde => Glycerate + NADH + 2 H+  (cytosol)
   Genes: slg:SLGD_00479 or slg:SLGD_00902 or slg:SLGD_01007

3. Phosphatidylglycerol:Membrane-Derived-Oligosaccharide-D-Glucose Glycerophosphotransferase (rxn06850_c), EC 2.7.8.20
   Phosphatidylglycerol + Diglucosyl-diacylglycerol <=> Glycerophosphoglycoglycerolipid + 1,2-Diacyl-sn-glycerol  (cytosol)
   Genes: orn:DV701_17895 or sln:SLUG_20880

4. UDPglucose:1,2-diacylglycerol 3-D-glucosyltransferase (rxn06219_c), EC 2.4.1.157, 2.4.1.336
   UDP-glucose + 1,2-Diacyl-sn-glycerol <=> Glcbeta1->3acyl2Gro + UDP  (cytosol)
   Genes: slg:SLGD_01851 or moy:CVS54_00194

5. Diglucosyl diacylglycerol synthase (rxn06671_c), EC 2.4.1.-, 2.4.1.315
   Glcbeta1->3acyl2Gro + UDP-glucose <=> Diglucosyl-diacylglycerol + UDP  (cytosol)
   Genes: slg:SLGD_01851

6. Diacylglycerol Acylhydrolase (rxn15536_c), EC 3.1.1.3, 3.1.1.79
   H2O + 1,2-Diacyl-sn-glycerol <=> Glyceride + Carboxylic acid + H+  (cytosol)
   Genes: slg:SLGD_00478

7. Monoacylglycerol Acylhydrolase (rxn15667_c), EC 3.1.1.23, 3.1.1.79
   H2O + Glyceride <=> Carboxylic acid + H+ + Glycerol  (cytosol)
   Genes: thb:N186_08475 or snl:BJD96_10735 or dmt:DESME_01210

8. ATP:glycerol 3-phosphotransferase (rxn00615_c), EC 2.7.1.30
   Glycerol + ATP <=> ADP + H+ + Glycerol-3-phosphate  (cytosol)
   Genes: slg:SLGD_01592

9. Sn-Glycerol-3-Phosphate Phosphohydrolase (rxn00610_c), EC 3.1.3.21
   Glycerol-3-phosphate + H2O => Glycerol + Phosphate  (cytosol)
   Genes: sace:GIY23_11315

10. ATP:1,2-diacylglycerol 3-phosphotransferase (rxn06139_c), EC 2.7.1.107
   ATP + 1,2-Diacyl-sn-glycerol <=> ADP + H+ + 1,2-diacyl-sn-glycerol 3-phosphate  (cytosol)
   Genes: apr:Apre_0330 or slg:SLGD_01029 or pswu:SY83_10295